A KEGG organism pathway
Organism: Xanthomonas oryzae pv. oryzae MAFF 311018 (Prokaryotes > Bacteria > other Gammaproteobacteria > Xanthomonas)
Derived from the reference map by orthology, which does not show that the pathway is active here.

[Reaction sequence 1]
1. GTP => 2,5-Diamino-6-(5-phospho-D-ribosylamino)pyrimidin-4(3H)-one. GTP + 4 H2O <=> Formate + 2,5-Diamino-6-(5-phospho-D-ribosylamino)pyrimidin-4(3H)-one + 2 Orthophosphate (R00425, EC 3.5.4.25). Catalysed by GTP cyclohydrolase II: XOO0555; 3,4-dihydroxy 2-butanone 4-phosphate synthase / GTP cyclohydrolase II: XOO3632.
2. 2,5-Diamino-6-(5-phospho-D-ribosylamino)pyrimidin-4(3H)-one => 5-Amino-6-(5'-phosphoribosylamino)uracil. 2,5-Diamino-6-(5-phospho-D-ribosylamino)pyrimidin-4(3H)-one + H2O <=> 5-Amino-6-(5'-phosphoribosylamino)uracil + Ammonia (R03459, EC 3.5.4.26). Catalysed by diaminohydroxyphosphoribosylaminopyrimidine deaminase / 5-amino-6-(5-phosphoribosylamino)uracil reductase: XOO3635.
3. 5-Amino-6-(5'-phosphoribosylamino)uracil => 5-Amino-6-(5'-phospho-D-ribitylamino)uracil. 5-Amino-6-(5'-phospho-D-ribitylamino)uracil + NADP+ <=> 5-Amino-6-(5'-phosphoribosylamino)uracil + NADPH + H+ (R03458, EC 1.1.1.193). Catalysed by diaminohydroxyphosphoribosylaminopyrimidine deaminase / 5-amino-6-(5-phosphoribosylamino)uracil reductase: XOO3635.
4. 5-Amino-6-(5'-phospho-D-ribitylamino)uracil => 5-Amino-6-(1-D-ribitylamino)uracil. 5-Amino-6-(5'-phospho-D-ribitylamino)uracil + H2O <=> 5-Amino-6-(1-D-ribitylamino)uracil + Orthophosphate (R07280, EC 3.1.3.104). Catalysed by FMN hydrolase / 5-amino-6-(5-phospho-D-ribitylamino)uracil phosphatase: XOO0414.
5. New starting compound: D-Ribulose 5-phosphate => L-3,4-Dihydroxybutan-2-one 4-phosphate. D-Ribulose 5-phosphate <=> L-3,4-Dihydroxybutan-2-one 4-phosphate + Formate (R07281, EC 4.1.99.12). Catalysed by 3,4-dihydroxy 2-butanone 4-phosphate synthase / GTP cyclohydrolase II: XOO3632.
6. 5-Amino-6-(1-D-ribitylamino)uracil + L-3,4-Dihydroxybutan-2-one 4-phosphate => 6,7-Dimethyl-8-(D-ribityl)lumazine. 5-Amino-6-(1-D-ribitylamino)uracil + L-3,4-Dihydroxybutan-2-one 4-phosphate <=> 6,7-Dimethyl-8-(D-ribityl)lumazine + 2 H2O + Orthophosphate (R04457, EC 2.5.1.78). Catalysed by 6,7-dimethyl-8-ribityllumazine synthase: XOO3631.
7. 6,7-Dimethyl-8-(D-ribityl)lumazine => Riboflavin. 2 6,7-Dimethyl-8-(D-ribityl)lumazine <=> Riboflavin + 5-Amino-6-(1-D-ribitylamino)uracil (R00066, EC 2.5.1.9). Catalysed by riboflavin synthase: XOO3633.
8. Riboflavin => FMN. ATP + Riboflavin <=> ADP + FMN (R00549, EC 2.7.1.26). Catalysed by riboflavin kinase / FMN adenylyltransferase: XOO1511.
9. FMN => FAD. ATP + FMN <=> Diphosphate + FAD (R00161, EC 2.7.7.2). Catalysed by riboflavin kinase / FMN adenylyltransferase: XOO1511.

[Further reactions]
* FMN => Riboflavin. FMN + H2O <=> Riboflavin + Orthophosphate (R00548, EC 3.1.3.102, 3.1.3.2). Catalysed by 4-phytase / acid phosphatase: XOO3574; acid phosphatase (class A): XOO4367; FMN hydrolase / 5-amino-6-(5-phospho-D-ribitylamino)uracil phosphatase: XOO0414.
* FMN => Reduced FMN. Reduced FMN + NADP+ <=> FMN + NADPH + H+ (R05706, EC 1.5.1.38). Catalysed by FMN reductase: XOO4086.
* Dimethylallyl diphosphate => Dimethylallyl phosphate. Dimethylallyl diphosphate + H2O <=> Dimethylallyl phosphate + Orthophosphate (R12896, EC 3.6.1.-). Catalysed by ADP-ribose diphosphatase: XOO3439.

This pathway is Riboflavin metabolism - Xanthomonas oryzae pv. oryzae MAFF 311018.
KEGG pathway xom00740
Class: Metabolism > Metabolism of cofactors and vitamins

[Modules complete in this genome]
* Riboflavin biosynthesis, plants and bacteria, GTP => riboflavin/FMN/FAD (M00125)
